Pathway: Fructose and mannose metabolism - Microbacterium sp. HA-8
KEGG pathway mici00051
Organism: Microbacterium sp. HA-8 (Prokaryotes > Bacteria > Actinomycetota > Microbacterium)
Projected from a reference pathway through KEGG orthologs, so not all of it need apply to this organism.
Class: Metabolism > Carbohydrate metabolism

## GDP-Man biosynthesis, Fru-6P => GDP-Man (module M01000, complete in this genome)
1) D-Fructose 6-phosphate <=> D-Mannose 6-phosphate. D-Mannose 6-phosphate <=> D-Fructose 6-phosphate (R00772, EC 5.3.1.8). Catalysed by mannose-6-phosphate isomerase: manA (AB2L57_13315).
2) D-Mannose 6-phosphate <=> D-Mannose 1-phosphate (R01818, EC 5.4.2.8). Catalysed by phosphomannomutase: AB2L57_13580.
3) D-Mannose 1-phosphate => GDP-mannose. GTP + D-Mannose 1-phosphate <=> Diphosphate + GDP-mannose (R00885, EC 2.7.7.13). Catalysed by mannose-1-phosphate guanylyltransferase: AB2L57_13695.

## GDP-L-Fuc biosynthesis, GDP-Man => GDP-L-Fuc (module M01016, complete in this genome)
1) GDP-mannose => GDP-4-dehydro-6-deoxy-D-mannose. GDP-mannose <=> GDP-4-dehydro-6-deoxy-D-mannose + H2O (R00888, EC 4.2.1.47). Catalysed by GDPmannose 4,6-dehydratase: gmd (AB2L57_04175).
2) GDP-4-dehydro-6-deoxy-D-mannose => GDP-L-fucose. GDP-L-fucose + NADP+ <=> GDP-4-dehydro-6-deoxy-D-mannose + NADPH + H+ (R05692, EC 1.1.1.271). Catalysed by GDP-L-fucose synthase: AB2L57_04170.

## Further reactions
* D-Fructose => D-Fructose 6-phosphate. ATP + D-Fructose <=> ADP + D-Fructose 6-phosphate (R00760, EC 2.7.1.4). Catalysed by fructokinase: AB2L57_03840, AB2L57_14745, AB2L57_17260.
* D-Fructose 6-phosphate => D-Fructose 1,6-bisphosphate. ATP + D-Fructose 6-phosphate <=> ADP + D-Fructose 1,6-bisphosphate (R00756, EC 2.7.1.11). Catalysed by ATP-dependent phosphofructokinase / diphosphate-dependent phosphofructokinase: AB2L57_12560, AB2L57_15525.
* D-Fructose 1,6-bisphosphate => D-Fructose 6-phosphate. D-Fructose 1,6-bisphosphate + H2O <=> D-Fructose 6-phosphate + Orthophosphate (R00762, EC 3.1.3.11). Catalysed by fructose-1,6-bisphosphatase II: glpX (AB2L57_07005).
* D-Fructose 6-phosphate <=> D-Fructose 1,6-bisphosphate. Diphosphate + D-Fructose 6-phosphate <=> Orthophosphate + D-Fructose 1,6-bisphosphate (R00764, EC 2.7.1.90). Catalysed by ATP-dependent phosphofructokinase / diphosphate-dependent phosphofructokinase: AB2L57_12560, AB2L57_15525.
* D-Fructose 1,6-bisphosphate <=> D-Glyceraldehyde 3-phosphate. D-Fructose 1,6-bisphosphate <=> Glycerone phosphate + D-Glyceraldehyde 3-phosphate (R01068, EC 4.1.2.13). Catalysed by fructose-bisphosphate aldolase, class II: fbaA (AB2L57_07000).
* D-Glyceraldehyde 3-phosphate <=> Glycerone phosphate (R01015, EC 5.3.1.1). Catalysed by triosephosphate isomerase (TIM): tpiA (AB2L57_08775).
* D-Fructose 1-phosphate <=> Glycerone phosphate + D-Glyceraldehyde (R02568, EC 4.1.2.13). Catalysed by fructose-bisphosphate aldolase, class II: fbaA.
* D-Fructose 1-phosphate => D-Fructose 1,6-bisphosphate. ATP + D-Fructose 1-phosphate <=> ADP + D-Fructose 1,6-bisphosphate (R13203, EC 2.7.1.56). Catalysed by 1-phosphofructokinase: AB2L57_09820.
* D-Fructose => D-Fructose 1-phosphate. Protein N(pi)-phospho-L-histidine + D-Fructose <=> Protein histidine + D-Fructose 1-phosphate (R03232, EC 2.7.1.202). Catalysed by fructose PTS system EIIBC or EIIC component: AB2L57_09825.
* Fructan => D-Fructose. Fructan(n+1) + H2O <=> D-Fructose + Fructan(n) (R00879, EC 3.2.1.80). Catalysed by fructan beta-fructosidase: AB2L57_17230.
* D-Sorbitol <=> D-Fructose. D-Sorbitol + NAD+ <=> D-Fructose + NADH + H+ (R00875, EC 1.1.1.14). Catalysed by L-iditol 2-dehydrogenase: AB2L57_16610.
* alpha-D-Glucose <=> D-Fructose (R00878, EC 5.3.1.5). Catalysed by xylose isomerase: xylA (AB2L57_14700).
* Sorbitol 6-phosphate <=> D-Fructose 6-phosphate. Sorbitol 6-phosphate + NAD+ <=> D-Fructose 6-phosphate + NADH + H+ (R07133, EC 1.1.1.140). Catalysed by sorbitol-6-phosphate 2-dehydrogenase: AB2L57_15600.
* D-Sorbitol => alpha-D-Glucose. D-Sorbitol + Oxygen <=> alpha-D-Glucose + Hydrogen peroxide (R11620, EC 1.1.3.41). Catalysed by alditol oxidase: AB2L57_02405.
* D-Allose 6-phosphate <=> D-Allulose 6-phosphate (R09030, EC 5.3.1.6). Catalysed by ribose 5-phosphate isomerase B: AB2L57_10425.
* L-Fucose => L-Fucono-1,5-lactone. L-Fucose + NAD+ <=> L-Fucono-1,5-lactone + NADH + H+ (R08926, EC 1.1.1.122). Catalysed by D-threo-aldose 1-dehydrogenase: AB2L57_15120.
* L-Fuconate => 2-Dehydro-3-deoxy-L-fuconate. L-Fuconate <=> 2-Dehydro-3-deoxy-L-fuconate + H2O (R03688, EC 4.2.1.68). Catalysed by L-fuconate dehydratase: AB2L57_15115.
* D-Mannitol 1-phosphate <=> D-Fructose 6-phosphate. D-Mannitol 1-phosphate + NAD+ <=> D-Fructose 6-phosphate + NADH + H+ (R00758, EC 1.1.1.17). Catalysed by mannitol-1-phosphate 5-dehydrogenase: AB2L57_13630.
* Mannitol => D-Mannitol 1-phosphate. Protein N(pi)-phospho-L-histidine + Mannitol <=> Protein histidine + D-Mannitol 1-phosphate (R02704, EC 2.7.1.197). Catalysed by mannitol PTS system EIIA component: AB2L57_13625; mannitol PTS system EIICBA or EIICB component: AB2L57_13620.

## Modules complete in this genome
* GDP-L-Fuc biosynthesis, GDP-Man => GDP-L-Fuc (M01016)
* GDP-Man biosynthesis, Fru-6P => GDP-Man (M01000)
